One subsystem of Lactobacillus casei 5b (Tjmoutinho/Lactobacillus), a genome-scale metabolic model of Lacticaseibacillus casei 5b: 52 reactions and 39 genes.
The model file names no subsystems; reactions are grouped by the subsystem or pathway that their identifiers have in BiGG, VMH, KEGG or MetaCyc, so a group may be only a fragment of its pathway.

1. ATP phosphohydrolase (protein-secreting), EC 3.6.1.15, 3.6.1.3, 3.6.1.5
   H2O + ATP -> ADP + Phosphate + H+  (cytosol)
   Genes: 1378069_._5_._peg_._1568 or 1378069_._5_._peg_._1729

2. guanosine-3',5'-bis(diphosphate) 3'-diphosphohydrolase, EC 3.1.7.2
   H2O + Guanosine 3',5'-bis(diphosphate) -> PPi + GDP  (cytosol)
   Genes: 1378069_._5_._peg_._1132

3. ATP:AMP phosphotransferase, EC 2.7.4.3
   ATP + AMP + H+ <-> 2 ADP  (cytosol)
   Genes: 1378069_._5_._peg_._2387

4. 2'-Deoxyguanosine 5'-triphosphate:oxydized-thioredoxin 2'-oxidoreductase, EC 1.17.4.2
   GTP + trdrd -> H2O + dGTP + trdox  (cytosol)
   Genes: 1378069_._5_._peg_._2885

5. ATP:dGDP phosphotransferase, EC 2.7.4.6
   ATP + dGDP <-> ADP + dGTP  (cytosol)
   Genes: 1378069_._5_._peg_._1856

6. ATP:deoxyguanosine 5'-phosphotransferase, EC 2.7.1.113
   ATP + Deoxyguanosine <-> ADP + H+ + dGMP  (cytosol)
   Genes: (1378069_._5_._peg_._544 and 1378069_._5_._peg_._544) or 1378069_._5_._peg_._544

7. ATP:(d)GMP phosphotransferase, EC 2.7.4.12, 2.7.4.8
   ATP + H+ + dGMP <-> ADP + dGDP  (cytosol)
   Genes: 1378069_._5_._peg_._1222 or 1378069_._5_._peg_._1222

8. 5-phosphoribosylamine:diphosphate phospho-alpha-D-ribosyltransferase (glutamate-amidating), EC 2.4.2.14
   H2O + L-Glutamine + PRPP -> PPi + L-Glutamate + H+ + 5-Phosphoribosylamine  (cytosol)
   Genes: 1378069_._5_._peg_._2784 or 1378069_._5_._peg_._1640

9. 5-Phospho-D-ribosylamine:glycine ligase (ADP-forming), EC 6.3.4.13
   ATP + Glycine + 5-Phosphoribosylamine -> ADP + Phosphate + H+ + GAR  (cytosol)
   Genes: 1378069_._5_._peg_._2780

10. 10-Formyltetrahydrofolate:5'-phosphoribosylglycinamide formyltransferase, EC 2.1.2.2
   10-Formyltetrahydrofolate + GAR <-> H+ + Tetrahydrofolate + N-Formyl-GAR  (cytosol)
   Genes: 1378069_._5_._peg_._2782 or 1378069_._5_._peg_._2782

11. 10-Formyltetrahydrofolate:5'-phosphoribosyl-5-amino-4-imidazolecarboxamide formyltransferase, EC 2.1.2.3
   10-Formyltetrahydrofolate + AICAR <-> Tetrahydrofolate + FAICAR  (cytosol)
   Genes: 1378069_._5_._peg_._2781 and 1378069_._5_._peg_._2781

12. IMP 1,2-hydrolase (decyclizing), EC 2.1.2.3, 3.5.4.10
   H2O + IMP <-> FAICAR  (cytosol)
   Genes: 1378069_._5_._peg_._2781 and 1378069_._5_._peg_._2781

13. 5'-Phosphoribosylformylglycinamide:L-glutamine amido-ligase (ADP-forming), EC 6.3.5.3
   H2O + ATP + L-Glutamine + N-Formyl-GAR -> ADP + Phosphate + L-Glutamate + H+ + 5'-Phosphoribosylformylglycinamidine  (cytosol)
   Genes: 1378069_._5_._peg_._2785 and 1378069_._5_._peg_._2786 and 1378069_._5_._peg_._2787

14. 2-(Formamido)-N1-(5-phosphoribosyl)acetamidine cyclo-ligase (ADP-forming), EC 6.3.3.1
   ATP + 5'-Phosphoribosylformylglycinamidine <-> ADP + Phosphate + H+ + AIR  (cytosol)
   Genes: 1378069_._5_._peg_._2783 or 1378069_._5_._peg_._2783

15. ATP:GDP phosphotransferase, EC 2.7.4.6
   ATP + GDP <-> ADP + GTP  (cytosol)
   Genes: 1378069_._5_._peg_._1856

16. guanosine:phosphate alpha-D-ribosyltransferase, EC 2.4.2.1, 2.4.2.15
   Phosphate + Guanosine <-> Guanine + Ribose 1-phosphate  (cytosol)
   Genes: 1378069_._5_._peg_._151

17. GMP:diphosphate 5-phospho-alpha-D-ribosyltransferase, EC 2.4.2.22, 2.4.2.7, 2.4.2.8
   PRPP + Guanine -> PPi + H+ + GMP  (cytosol)
   Genes: 1378069_._5_._peg_._592

18. inosine-5'-phosphate:NADP+ oxidoreductase (aminating), EC 1.6.6.8, 1.7.1.7
   NADPH + 2 H+ + GMP -> NADP + NH3 + IMP  (cytosol)
   Genes: 1378069_._5_._peg_._2039

19. IMP:L-aspartate ligase (GDP-forming), EC 6.3.4.4
   GTP + L-Aspartate + IMP -> Phosphate + GDP + 2 H+ + Adenylosuccinate  (cytosol)
   Genes: 1378069_._5_._peg_._2873

20. N6-(1,2-dicarboxyethyl)AMP AMP-lyase (fumarate-forming), EC 4.3.2.2
   Adenylosuccinate <-> AMP + Fumarate  (cytosol)
   Genes: 1378069_._5_._peg_._457 or 1378069_._5_._peg_._457

21. 1-(5'-Phosphoribosyl)-5-amino-4-(N-succinocarboxamide)-imidazole AMP-lyase, EC 4.3.2.2
   SAICAR <-> H+ + Fumarate + AICAR  (cytosol)
   Genes: 1378069_._5_._peg_._457 or 1378069_._5_._peg_._457

22. IMP:NAD+ oxidoreductase, EC 1.1.1.205
   H2O + NAD + IMP <-> NADH + H+ + XMP  (cytosol)
   Genes: 1378069_._5_._peg_._2970

23. ATP:GMP phosphotransferase, EC 2.7.4.8
   ATP + H+ + GMP <-> ADP + GDP  (cytosol)
   Genes: 1378069_._5_._peg_._1222 or 1378069_._5_._peg_._1222

24. Deoxyguanosine:orthophosphate ribosyltransferase, EC 2.4.2.1, 2.4.2.4
   Phosphate + Deoxyguanosine <-> Guanine + deoxyribose-1-phosphate  (cytosol)
   Genes: 1378069_._5_._peg_._151

25. Guanine aminohydrolase, EC 3.5.4.3
   H2O + H+ + Guanine -> NH3 + XAN  (cytosol)
   Genes: 1378069_._5_._peg_._474 or 1378069_._5_._peg_._727

26. XMP:pyrophosphate phosphoribosyltransferase, EC 2.4.2.22, 2.4.2.8
   PRPP + XAN -> PPi + H+ + XMP  (cytosol)
   Genes: 1378069_._5_._peg_._592 or 1378069_._5_._peg_._454

27. Xanthosine:orthophosphate ribosyltransferase, EC 2.4.2.-, 2.4.2.1
   Phosphate + Xanthosine <-> XAN + Ribose 1-phosphate  (cytosol)
   Genes: 1378069_._5_._peg_._151

28. inosine:phosphate alpha-D-ribosyltransferase, EC 2.4.2.1, 2.4.2.15
   Phosphate + Inosine <-> HYXN + Ribose 1-phosphate  (cytosol)
   Genes: 1378069_._5_._peg_._151

29. IMP:diphosphate phospho-D-ribosyltransferase, EC 2.4.2.8
   PRPP + HYXN -> PPi + H+ + IMP  (cytosol)
   Genes: 1378069_._5_._peg_._592

30. Deoxyinosine:orthophosphate ribosyltransferase, EC 2.4.2.1, 2.4.2.4
   Phosphate + Deoxyinosine <-> HYXN + deoxyribose-1-phosphate  (cytosol)
   Genes: 1378069_._5_._peg_._151

31. Deoxyadenosine:orthophosphate ribosyltransferase, EC 2.4.2.1
   Phosphate + Deoxyadenosine <-> Adenine + deoxyribose-1-phosphate  (cytosol)
   Genes: 1378069_._5_._peg_._151

32. AMP:diphosphate phospho-D-ribosyltransferase, EC 2.4.2.7, 2.4.2.8
   PRPP + Adenine -> PPi + AMP + H+  (cytosol)
   Genes: 1378069_._5_._peg_._1149

33. Adenosine:phosphate alpha-D-ribosyltransferase, EC 2.4.2.1
   Phosphate + Adenosine <-> Adenine + Ribose 1-phosphate  (cytosol)
   Genes: 1378069_._5_._peg_._151

34. urate-3-ribonucleoside:phosphate D-ribosyltransferase, EC 2.4.2.16
   Phosphate + Urate-3-ribonucleoside <-> Urate + Ribose 1-phosphate  (cytosol)
   Genes: 1378069_._5_._peg_._728

35. 1-(5-Phosphoribosyl)-5-amino-4-carboxyimidazole:L-aspartate ligase (ADP-forming), EC 6.3.2.6
   ATP + L-Aspartate + 5'-Phosphoribosyl-4-carboxy-5-aminoimidazole -> ADP + Phosphate + H+ + SAICAR  (cytosol)
   Genes: 1378069_._5_._peg_._2788 or 1378069_._5_._peg_._2783

36. ATP:IDP phosphotransferase, EC 2.7.4.6
   ATP + IDP <-> ADP + ITP  (cytosol)
   Genes: 1378069_._5_._peg_._1856

37. ADPribose ribophosphohydrolase, EC 3.6.1.-, 3.6.1.13, 3.6.1.21
   H2O + ADPribose -> AMP + 2 H+ + ribose-5-phosphate  (cytosol)
   Genes: 1378069_._5_._peg_._1036 or 1378069_._5_._peg_._889

38. ATP:deoxyadenosine 5'-phosphotransferase, EC 2.7.1.76
   ATP + Deoxyadenosine <-> ADP + H+ + dAMP  (cytosol)
   Genes: 1378069_._5_._peg_._544 and 1378069_._5_._peg_._544

39. ATP:dAMP phosphotransferase, EC 2.7.4.11, 2.7.4.3
   ATP + H+ + dAMP <-> ADP + dADP  (cytosol)
   Genes: 1378069_._5_._peg_._2387

40. ATP:dADP phosphotransferase, EC 2.7.4.6
   ATP + dADP <-> ADP + dATP  (cytosol)
   Genes: 1378069_._5_._peg_._1856

41. 2'-Deoxyadenosine 5'-diphosphate:oxidized-thioredoxin 2'-oxidoreductase, EC 1.17.4.1
   ADP + trdrd -> H2O + dADP + trdox  (cytosol)
   Genes: 1378069_._5_._peg_._1068 and 1378069_._5_._peg_._1069 and 1378069_._5_._peg_._1847

42. ATP:GTP 3'-diphosphotransferase, EC 2.7.6.5
   ATP + GTP <-> AMP + 2 H+ + Guanosine 5'-triphosphate,3'-diphosphate  (cytosol)
   Genes: 1378069_._5_._peg_._1132 or 1378069_._5_._peg_._2030

43. ATP diphosphate-lyase (cyclizing; 3',5'-cyclic-AMP-forming), EC 4.6.1.1
   ATP -> PPi + H+ + cAMP  (cytosol)
   Genes: 1378069_._5_._peg_._2029 or 1378069_._5_._peg_._2029

44. 2',3'-Cyclic AMP 3'-nucleotidohydrolase, EC 3.1.4.16
   H2O + 2',3'-Cyclic AMP -> H+ + 3'-AMP  (cytosol)
   Genes: 1378069_._5_._peg_._958

45. 2',3'-Cyclic GMP 3'-nucleotidohydrolase, EC 3.1.4.16
   H2O + 2',3'-Cyclic GMP -> H+ + Gp  (cytosol)
   Genes: 1378069_._5_._peg_._958

46. ATP:adenosine 5'-phosphotransferase, EC 2.7.1.20, 2.7.1.74
   ATP + Adenosine <-> ADP + AMP + H+  (cytosol)
   Genes: 1378069_._5_._peg_._2740

47. 2'-Deoxyguanosine 5'-diphosphate:oxidized-thioredoxin 2'-oxidoreductase, EC 1.17.4.1
   GDP + trdrd -> H2O + dGDP + trdox  (cytosol)
   Genes: 1378069_._5_._peg_._1068 and 1378069_._5_._peg_._1069 and 1378069_._5_._peg_._1847

48. 5-Hydroxyisourate amidohydrolase, EC 3.5.2.17
   H2O + 5-Hydroxyisourate -> H+ + 5-Hydroxy-2-oxo-4-ureido-2,5-dihydro-1H-imidazole-5-carboxylate  (cytosol)
   Genes: 1378069_._5_._peg_._1053

49. rxn04457
   5-Hydroxy-2-oxo-4-ureido-2,5-dihydro-1H-imidazole-5-carboxylate -> CO2 + (R)-Allantoin  (cytosol)

50. Deoxyadenosine aminohydrolase, EC 3.5.4.4
   H2O + H+ + Deoxyadenosine -> NH3 + Deoxyinosine  (cytosol)
   Genes: 1378069_._5_._peg_._727

51. Adenosine aminohydrolase, EC 3.5.4.4
   H2O + H+ + Adenosine -> NH3 + Inosine  (cytosol)
   Genes: 1378069_._5_._peg_._727

52. 2'-Deoxyadenosine 5'-triphosphate:oxydized-thioredoxin 2'-oxidoreductase, EC 1.17.4.2
   ATP + trdrd -> H2O + dATP + trdox  (cytosol)
   Genes: 1378069_._5_._peg_._2885

Genes: 1378069_._5_._peg_._592, 1378069_._5_._peg_._1568, 1378069_._5_._peg_._1729, 1378069_._5_._peg_._151, 1378069_._5_._peg_._457, 1378069_._5_._peg_._1132, 1378069_._5_._peg_._2039, 1378069_._5_._peg_._2387, 1378069_._5_._peg_._2885, 1378069_._5_._peg_._544, 1378069_._5_._peg_._1149, 1378069_._5_._peg_._2784, 1378069_._5_._peg_._1640, 1378069_._5_._peg_._1856, 1378069_._5_._peg_._2873, 1378069_._5_._peg_._1222, 1378069_._5_._peg_._2788, 1378069_._5_._peg_._2783, 1378069_._5_._peg_._454, 1378069_._5_._peg_._2781, 1378069_._5_._peg_._1036, 1378069_._5_._peg_._889, 1378069_._5_._peg_._2780, 1378069_._5_._peg_._728, 1378069_._5_._peg_._1068, 1378069_._5_._peg_._1069, 1378069_._5_._peg_._1847, 1378069_._5_._peg_._2030, 1378069_._5_._peg_._2029, 1378069_._5_._peg_._958, 1378069_._5_._peg_._2970, 1378069_._5_._peg_._2785, 1378069_._5_._peg_._2786, 1378069_._5_._peg_._2787, 1378069_._5_._peg_._2740, 1378069_._5_._peg_._1053, 1378069_._5_._peg_._474, 1378069_._5_._peg_._727, 1378069_._5_._peg_._2782

Subsystem: Purine metabolism